One subsystem of SRR9205580.asm1 (Gibbons-Lab/2021_microbiome_course_data), a genome-scale metabolic model of an organism or community that the file does not name: 11 reactions and 8 genes.
The model file names no subsystems; reactions are grouped by the subsystem or pathway that their identifiers have in BiGG, VMH, KEGG or MetaCyc, so a group may be only a fragment of its pathway.

1. N-Acetylneuraminate pyruvate-lyase, EC 2.5.1.56
   N-Acetyl-D-mannosamine + H2O + Phosphoenolpyruvate <=> N-Acetylneuraminate + Phosphate  (cytosol)

2. Murein D,D-carboxypeptidase (murein5p3p) (periplasm), EC 3.4.16.4
   H2O + Two linked disacharide pentapeptide and tripeptide murein units (uncrosslinked, middle of chain) => D-Alanine + Two linked disacharide tetrapeptide and tripeptide murein units (uncrosslinked, middle of chain)  (periplasm)
   Genes: k141_28_151

3. Murein polymerizing transglycosylase
   2 Undecaprenyl-diphospho-N-acetylmuramoyl-(N-acetylglucosamine)-L-ala-D-glu-meso-2,6-diaminopimeloyl-D-ala-D-ala [cytosol] => 2 H+ [cytosol] + Two linked disacharide pentapeptide murein units (uncrosslinked, middle of chain) [periplasm] + 2 Undecaprenyl diphosphate [cytosol]
   Genes: k141_12_75 or k141_34_135 or k141_36_5 or (k141_12_81 and k141_34_135) or (k141_34_135 and k141_36_5) or (k141_12_81 and k141_17_44 and k141_34_135) or (k141_12_81 and k141_34_135 and k141_36_5) or (k141_12_81 and k141_34_135 and k141_46_22)

4. Murein crosslinking transpeptidase 1A:(A2pm->D-ala) (periplasm)
   Two linked disacharide pentapeptide murein units (uncrosslinked, middle of chain) => D-Alanine + Two disacharide linked murein units, pentapeptide crosslinked tetrapeptide (A2pm->D-ala) (middle of chain)  (periplasm)
   Genes: k141_12_75 or k141_17_44 or k141_28_79 or k141_36_5 or (k141_12_75 and k141_36_5)

5. Murein D,D-carboxypeptidase (murein5px4p) (periplasm), EC 3.4.16.4
   H2O + Two disacharide linked murein units, pentapeptide crosslinked tetrapeptide (A2pm->D-ala) (middle of chain) => D-Alanine + Two disacharide linked murein units, tetrapeptide corsslinked tetrapeptide (A2pm->D-ala) (middle of chain)  (periplasm)
   Genes: k141_28_151

6. Murein crosslinking transpeptidase 1B:(A2pm->A2pm) (periplasm)
   Two linked disacharide pentapeptide murein units (uncrosslinked, middle of chain) => D-Alanyl-D-alanine + Two disacharide linked murein units, pentapeptide corsslinked tripeptide (A2pm->A2pm) (middle of chain)  (periplasm)
   Genes: k141_17_44 or k141_28_79 or k141_36_5

7. Murein D,D-carboxypeptidase (murein5p5p) (periplasm), EC 3.4.16.4
   H2O + Two linked disacharide pentapeptide murein units (uncrosslinked, middle of chain) => D-Alanine + Two linked disacharide pentapeptide and tetrapeptide murein units (uncrosslinked, middle of chain)  (periplasm)
   Genes: k141_28_151

8. Murein D,D-carboxypeptidase (murein5p4p) (periplasm), EC 3.4.16.4
   H2O + Two linked disacharide pentapeptide and tetrapeptide murein units (uncrosslinked, middle of chain) => D-Alanine + Two linked disacharide tetrapeptide murein units (uncrosslinked, middle of chain)  (periplasm)
   Genes: k141_28_151

9. Murein polymerizing transglycosylase 2 (three linked units)
   Two linked disacharide pentapeptide murein units (uncrosslinked, middle of chain) [periplasm] + Undecaprenyl-diphospho-N-acetylmuramoyl-(N-acetylglucosamine)-L-ala-D-glu-meso-2,6-diaminopimeloyl-D-ala-D-ala [cytosol] => H+ [cytosol] + Three linked disacharide pentapeptide murein units (uncrosslinked, middle of chain) [periplasm] + Undecaprenyl diphosphate [cytosol]
   Genes: k141_34_135 or k141_36_5 or (k141_12_81 and k141_34_135) or (k141_34_135 and k141_36_5) or (k141_12_81 and k141_17_44 and k141_34_135) or (k141_12_81 and k141_34_135 and k141_36_5) or (k141_12_81 and k141_34_135 and k141_46_22)

10. Murein crosslinking transpeptidase 1A:(A2pm->D-ala) (periplasm)
   Three linked disacharide pentapeptide murein units (uncrosslinked, middle of chain) => 2 D-Alanine + Three disacharide linked murein units (pentapeptide crosslinked tetrapeptide (A2pm->D-ala) tetrapeptide corsslinked tetrapeptide (A2pm->D-ala)) (middle of chain)  (periplasm)
   Genes: k141_12_75 or k141_17_44 or k141_28_79 or k141_36_5 or (k141_12_75 and k141_36_5)

11. Murein D,D-carboxypeptidase (murein5px4px4p) (periplasm), EC 3.4.16.4
   H2O + Three disacharide linked murein units (pentapeptide crosslinked tetrapeptide (A2pm->D-ala) tetrapeptide corsslinked tetrapeptide (A2pm->D-ala)) (middle of chain) => D-Alanine + Three disacharide linked murein units (tetrapeptide crosslinked tetrapeptide (A2pm->D-ala) & tetrapeptide corsslinked tetrapeptide (A2pm->D-ala)) (middle of chain)  (periplasm)
   Genes: k141_28_151

Genes: k141_12_75, k141_17_44, k141_28_79, k141_36_5, k141_28_151, k141_34_135, k141_12_81, k141_46_22

Subsystem: Murein Biosynthesis